modelSCE_Hemoglobin (edkerk/pcSecYeastSpecies): Reactions with no subsystem (part 10 of 121)
Organism: Saccharomyces cerevisiae S288C
21256 reactions and 874 genes.

1902. YCR075C M9 GPImisfoldII
   YCR075C_M9_misf_G3 -> YCR075C_M9_misf_G4  (endoplasmic reticulum)

1903. YCR075C M9 sec Cue1p Ubc6p Ubc7p Hrd1p Hrd3p Der1p complex
   YCR075C_M9_misf_G4 -> YCR075C_M9_misf_G5  (endoplasmic reticulum)

1904. YCR075C M9 ERADM2 sec Cue1p Ubc6p Ubc7p Doa10p complex
   YCR075C_M9_misf_G4 -> YCR075C_M9_misf_G5  (endoplasmic reticulum)

1905. YCR075C M9 cycle accumulation
   YCR075C_M9_misf -> YCR075C_M9_misf2  (endoplasmic reticulum)

1906. YCR075C M9 cycle accumulation sec acc kar2p complex
   70 H2O + 70 ATP + YCR075C_M9_misf2 -> 70 H+ + 70 phosphate + 70 ADP + YCR075C_M9_misfolding_acc  (endoplasmic reticulum)

1907. YCR098C_ERNG_NG_OSTC_complex ER N-glycosylation
   Glucose(3)Mannose(9)GlucoseNAc(2)-PP-dolichol + YCR098C -> dolichyl phosphate + YCR098C_G3M9  (endoplasmic reticulum)

1908. YCR098C_ERNG_FLI_NG_Cwh41p_complex ER Glycan trimming I
   H2O + YCR098C_G3M9 -> D-glucose + YCR098C_G2M9  (endoplasmic reticulum)

1909. YCR098C_ERNG_FLII_NG_Rot2p_complex ER Glycan trimming II
   H2O + YCR098C_G2M9 -> D-glucose + YCR098C_G1M9  (endoplasmic reticulum)

1910. YCR098C_ERNG_FLIII_NG_Rot2p_complex ER Glycan trimming III
   H2O + YCR098C_G1M9 -> D-glucose + YCR098C_M9  (endoplasmic reticulum)

1911. YCR098C_ERNG_FLIV_NG_Mns1p_complex ER demanosylation I
   H2O + YCR098C_M9 -> D-mannose + YCR098C_M8  (endoplasmic reticulum)

1912. YCR098C_M8_COPII_TransM_ERGL1B_sec_Sec12p_Sar1p_Sec23p_Sec24p_Bet1p_Bos1p_complex Pre budding complex forming for soluble proteins
   H2O + GTP + YCR098C_M8 -> H+ + phosphate + GDP + YCR098C_M8_COP_coated  (endoplasmic reticulum)

1913. YCR098C M9 ERAD misfold sec Kar2p complex
   13 H2O + 13 ATP + YCR098C_M9 -> 13 H+ + 13 phosphate + 13 ADP + YCR098C_M9_misf  (endoplasmic reticulum)

1914. YCR098C M9 ERAD2B
   YCR098C_M9_misf -> YCR098C_M9_misf_G1  (endoplasmic reticulum)

1915. YCR098C_M9_ER demanosylation_s_ERAD3A_sec_Mns1p_complex
   H2O + YCR098C_M9_misf_G1 -> D-mannose + YCR098C_M9_misf_G2  (endoplasmic reticulum)

1916. YCR098C_M9_ERNG_FL_NG_Htm1p_Pdi1P complex ER demanosylation
   H2O + YCR098C_M9_misf_G2 -> D-mannose + YCR098C_M9_misf_G3  (endoplasmic reticulum)

1917. YCR098C M9 GPImisfoldII
   YCR098C_M9_misf_G3 -> YCR098C_M9_misf_G4  (endoplasmic reticulum)

1918. YCR098C_M9_Survaliancecplx formation of misfoled protein_Yos9p_Hrd3p_Hrd1p_Usa1p_Der1p
   YCR098C_M9_misf_G4 -> YCR098C_M9_misf_G5  (endoplasmic reticulum)

1919. YCR098C M9 cycle accumulation
   YCR098C_M9_misf -> YCR098C_M9_misf2  (endoplasmic reticulum)

1920. YCR098C M9 cycle accumulation sec acc kar2p complex
   130 H2O + 130 ATP + YCR098C_M9_misf2 -> 130 H+ + 130 phosphate + 130 ADP + YCR098C_M9_misfolding_acc  (endoplasmic reticulum)

1921. YDL024C_ERNG_NG_OSTC_complex ER N-glycosylation
   11 Glucose(3)Mannose(9)GlucoseNAc(2)-PP-dolichol + YDL024C -> 11 dolichyl phosphate + YDL024C_G3M9  (endoplasmic reticulum)

1922. YDL024C_ERNG_FLI_NG_Cwh41p_complex ER Glycan trimming I
   11 H2O + YDL024C_G3M9 -> 11 D-glucose + YDL024C_G2M9  (endoplasmic reticulum)

1923. YDL024C_ERNG_FLII_NG_Rot2p_complex ER Glycan trimming II
   11 H2O + YDL024C_G2M9 -> 11 D-glucose + YDL024C_G1M9  (endoplasmic reticulum)

1924. YDL024C_ERNG_FLIII_NG_Rot2p_complex ER Glycan trimming III
   11 H2O + YDL024C_G1M9 -> 11 D-glucose + YDL024C_M9  (endoplasmic reticulum)

1925. YDL024C_ERNG_FLIV_NG_Mns1p_complex ER demanosylation I
   11 H2O + YDL024C_M9 -> 11 D-mannose + YDL024C_M8  (endoplasmic reticulum)

1926. YDL024C_M8_s_COPII_normal_ERGL1A_sec_Sec12p_Sar1p_Sec23p_Sec24p_Erv29p_Bet1p_Bos1p_complex Pre budding complex forming for soluble proteins
   H2O + GTP + YDL024C_M8 -> H+ + phosphate + GDP + YDL024C_M8_COP_coated  (endoplasmic reticulum)

1927. YDL024C M9 ERAD misfold sec Kar2p complex
   12 H2O + 12 ATP + YDL024C_M9 -> 12 H+ + 12 phosphate + 12 ADP + YDL024C_M9_misf  (endoplasmic reticulum)

1928. YDL024C M9 ERAD2B
   YDL024C_M9_misf -> YDL024C_M9_misf_G1  (endoplasmic reticulum)

1929. YDL024C_M9_ER demanosylation_s_ERAD3A_sec_Mns1p_complex
   11 H2O + YDL024C_M9_misf_G1 -> 11 D-mannose + YDL024C_M9_misf_G2  (endoplasmic reticulum)

1930. YDL024C_M9_ERNG_FL_NG_Htm1p_Pdi1P complex ER demanosylation
   11 H2O + YDL024C_M9_misf_G2 -> 11 D-mannose + YDL024C_M9_misf_G3  (endoplasmic reticulum)

1931. YDL024C M9 GPImisfoldII
   YDL024C_M9_misf_G3 -> YDL024C_M9_misf_G4  (endoplasmic reticulum)

1932. YDL024C_M9_Survaliancecplx formation of misfoled protein_Yos9p_Hrd3p_Hrd1p_Usa1p_Der1p
   YDL024C_M9_misf_G4 -> YDL024C_M9_misf_G5  (endoplasmic reticulum)

1933. YDL024C M9 cycle accumulation
   YDL024C_M9_misf -> YDL024C_M9_misf2  (endoplasmic reticulum)

1934. YDL024C M9 cycle accumulation sec acc kar2p complex
   120 H2O + 120 ATP + YDL024C_M9_misf2 -> 120 H+ + 120 phosphate + 120 ADP + YDL024C_M9_misfolding_acc  (endoplasmic reticulum)

1935. YDL093W_ERNG_NG_OSTC_complex ER N-glycosylation
   4 Glucose(3)Mannose(9)GlucoseNAc(2)-PP-dolichol + YDL093W -> 4 dolichyl phosphate + YDL093W_G3M9  (endoplasmic reticulum)

1936. YDL093W_ERNG_FLI_NG_Cwh41p_complex ER Glycan trimming I
   4 H2O + YDL093W_G3M9 -> 4 D-glucose + YDL093W_G2M9  (endoplasmic reticulum)

1937. YDL093W_ERNG_FLII_NG_Rot2p_complex ER Glycan trimming II
   4 H2O + YDL093W_G2M9 -> 4 D-glucose + YDL093W_G1M9  (endoplasmic reticulum)

1938. YDL093W_ERNG_FLIII_NG_Rot2p_complex ER Glycan trimming III
   4 H2O + YDL093W_G1M9 -> 4 D-glucose + YDL093W_M9  (endoplasmic reticulum)

1939. YDL093W_ERNG_FLIV_NG_Mns1p_complex ER demanosylation I
   4 H2O + YDL093W_M9 -> 4 D-mannose + YDL093W_M8  (endoplasmic reticulum)

1940. YDL093W_M8_COPII_TransM_ERGL1B_sec_Sec12p_Sar1p_Sec23p_Sec24p_Bet1p_Bos1p_complex Pre budding complex forming for soluble proteins
   H2O + GTP + YDL093W_M8 -> H+ + phosphate + GDP + YDL093W_M8_COP_coated  (endoplasmic reticulum)

1941. YDL093W M9 ERAD misfold sec Kar2p complex
   19 H2O + 19 ATP + YDL093W_M9 -> 19 H+ + 19 phosphate + 19 ADP + YDL093W_M9_misf  (endoplasmic reticulum)

1942. YDL093W M9 ERAD2B
   YDL093W_M9_misf -> YDL093W_M9_misf_G1  (endoplasmic reticulum)

1943. YDL093W_M9_ER demanosylation_s_ERAD3A_sec_Mns1p_complex
   4 H2O + YDL093W_M9_misf_G1 -> 4 D-mannose + YDL093W_M9_misf_G2  (endoplasmic reticulum)

1944. YDL093W_M9_ERNG_FL_NG_Htm1p_Pdi1P complex ER demanosylation
   4 H2O + YDL093W_M9_misf_G2 -> 4 D-mannose + YDL093W_M9_misf_G3  (endoplasmic reticulum)

1945. YDL093W M9 GPImisfoldII
   YDL093W_M9_misf_G3 -> YDL093W_M9_misf_G4  (endoplasmic reticulum)

1946. YDL093W M9 sec Cue1p Ubc6p Ubc7p Hrd1p Hrd3p Der1p complex
   YDL093W_M9_misf_G4 -> YDL093W_M9_misf_G5  (endoplasmic reticulum)

1947. YDL093W M9 ERADM2 sec Cue1p Ubc6p Ubc7p Doa10p complex
   YDL093W_M9_misf_G4 -> YDL093W_M9_misf_G5  (endoplasmic reticulum)

1948. YDL093W M9 cycle accumulation
   YDL093W_M9_misf -> YDL093W_M9_misf2  (endoplasmic reticulum)

1949. YDL093W M9 cycle accumulation sec acc kar2p complex
   190 H2O + 190 ATP + YDL093W_M9_misf2 -> 190 H+ + 190 phosphate + 190 ADP + YDL093W_M9_misfolding_acc  (endoplasmic reticulum)

1950. YDL095W_ERNG_NG_OSTC_complex ER N-glycosylation
   3 Glucose(3)Mannose(9)GlucoseNAc(2)-PP-dolichol + YDL095W -> 3 dolichyl phosphate + YDL095W_G3M9  (endoplasmic reticulum)

1951. YDL095W_ERNG_FLI_NG_Cwh41p_complex ER Glycan trimming I
   3 H2O + YDL095W_G3M9 -> 3 D-glucose + YDL095W_G2M9  (endoplasmic reticulum)

1952. YDL095W_ERNG_FLII_NG_Rot2p_complex ER Glycan trimming II
   3 H2O + YDL095W_G2M9 -> 3 D-glucose + YDL095W_G1M9  (endoplasmic reticulum)

1953. YDL095W_ERNG_FLIII_NG_Rot2p_complex ER Glycan trimming III
   3 H2O + YDL095W_G1M9 -> 3 D-glucose + YDL095W_M9  (endoplasmic reticulum)

1954. YDL095W_ERNG_FLIV_NG_Mns1p_complex ER demanosylation I
   3 H2O + YDL095W_M9 -> 3 D-mannose + YDL095W_M8  (endoplasmic reticulum)

1955. YDL095W_M8_COPII_TransM_ERGL1B_sec_Sec12p_Sar1p_Sec23p_Sec24p_Bet1p_Bos1p_complex Pre budding complex forming for soluble proteins
   H2O + GTP + YDL095W_M8 -> H+ + phosphate + GDP + YDL095W_M8_COP_coated  (endoplasmic reticulum)

1956. YDL095W M9 ERAD misfold sec Kar2p complex
   20 H2O + 20 ATP + YDL095W_M9 -> 20 H+ + 20 phosphate + 20 ADP + YDL095W_M9_misf  (endoplasmic reticulum)

1957. YDL095W M9 ERAD2B
   YDL095W_M9_misf -> YDL095W_M9_misf_G1  (endoplasmic reticulum)

1958. YDL095W_M9_ER demanosylation_s_ERAD3A_sec_Mns1p_complex
   3 H2O + YDL095W_M9_misf_G1 -> 3 D-mannose + YDL095W_M9_misf_G2  (endoplasmic reticulum)

1959. YDL095W_M9_ERNG_FL_NG_Htm1p_Pdi1P complex ER demanosylation
   3 H2O + YDL095W_M9_misf_G2 -> 3 D-mannose + YDL095W_M9_misf_G3  (endoplasmic reticulum)

1960. YDL095W M9 GPImisfoldII
   YDL095W_M9_misf_G3 -> YDL095W_M9_misf_G4  (endoplasmic reticulum)

1961. YDL095W M9 sec Cue1p Ubc6p Ubc7p Hrd1p Hrd3p Der1p complex
   YDL095W_M9_misf_G4 -> YDL095W_M9_misf_G5  (endoplasmic reticulum)

1962. YDL095W M9 ERADM2 sec Cue1p Ubc6p Ubc7p Doa10p complex
   YDL095W_M9_misf_G4 -> YDL095W_M9_misf_G5  (endoplasmic reticulum)

1963. YDL095W M9 cycle accumulation
   YDL095W_M9_misf -> YDL095W_M9_misf2  (endoplasmic reticulum)

1964. YDL095W M9 cycle accumulation sec acc kar2p complex
   200 H2O + 200 ATP + YDL095W_M9_misf2 -> 200 H+ + 200 phosphate + 200 ADP + YDL095W_M9_misfolding_acc  (endoplasmic reticulum)

1965. YDR261C_ERNG_NG_OSTC_complex ER N-glycosylation
   15 Glucose(3)Mannose(9)GlucoseNAc(2)-PP-dolichol + YDR261C -> 15 dolichyl phosphate + YDR261C_G3M9  (endoplasmic reticulum)

1966. YDR261C_ERNG_FLI_NG_Cwh41p_complex ER Glycan trimming I
   15 H2O + YDR261C_G3M9 -> 15 D-glucose + YDR261C_G2M9  (endoplasmic reticulum)

1967. YDR261C_ERNG_FLII_NG_Rot2p_complex ER Glycan trimming II
   15 H2O + YDR261C_G2M9 -> 15 D-glucose + YDR261C_G1M9  (endoplasmic reticulum)

1968. YDR261C_ERNG_FLIII_NG_Rot2p_complex ER Glycan trimming III
   15 H2O + YDR261C_G1M9 -> 15 D-glucose + YDR261C_M9  (endoplasmic reticulum)

1969. YDR261C_ERNG_FLIV_NG_Mns1p_complex ER demanosylation I
   15 H2O + YDR261C_M9 -> 15 D-mannose + YDR261C_M8  (endoplasmic reticulum)

1970. YDR261C_M8_s_COPII_normal_ERGL1A_sec_Sec12p_Sar1p_Sec23p_Sec24p_Erv29p_Bet1p_Bos1p_complex Pre budding complex forming for soluble proteins
   H2O + GTP + YDR261C_M8 -> H+ + phosphate + GDP + YDR261C_M8_COP_coated  (endoplasmic reticulum)

1971. YDR261C M9 ERAD misfold sec Kar2p complex
   14 H2O + 14 ATP + YDR261C_M9 -> 14 H+ + 14 phosphate + 14 ADP + YDR261C_M9_misf  (endoplasmic reticulum)

1972. YDR261C M9 ERAD2B
   YDR261C_M9_misf -> YDR261C_M9_misf_G1  (endoplasmic reticulum)

1973. YDR261C_M9_ER demanosylation_s_ERAD3A_sec_Mns1p_complex
   15 H2O + YDR261C_M9_misf_G1 -> 15 D-mannose + YDR261C_M9_misf_G2  (endoplasmic reticulum)

1974. YDR261C_M9_ERNG_FL_NG_Htm1p_Pdi1P complex ER demanosylation
   15 H2O + YDR261C_M9_misf_G2 -> 15 D-mannose + YDR261C_M9_misf_G3  (endoplasmic reticulum)

1975. YDR261C M9 GPImisfoldII
   YDR261C_M9_misf_G3 -> YDR261C_M9_misf_G4  (endoplasmic reticulum)

1976. YDR261C_M9_Survaliancecplx formation of misfoled protein_Yos9p_Hrd3p_Hrd1p_Usa1p_Der1p
   YDR261C_M9_misf_G4 -> YDR261C_M9_misf_G5  (endoplasmic reticulum)

1977. YDR261C M9 cycle accumulation
   YDR261C_M9_misf -> YDR261C_M9_misf2  (endoplasmic reticulum)

1978. YDR261C M9 cycle accumulation sec acc kar2p complex
   140 H2O + 140 ATP + YDR261C_M9_misf2 -> 140 H+ + 140 phosphate + 140 ADP + YDR261C_M9_misfolding_acc  (endoplasmic reticulum)

1979. YDR342C_ERNG_NG_OSTC_complex ER N-glycosylation
   2 Glucose(3)Mannose(9)GlucoseNAc(2)-PP-dolichol + YDR342C -> 2 dolichyl phosphate + YDR342C_G3M9  (endoplasmic reticulum)

1980. YDR342C_ERNG_FLI_NG_Cwh41p_complex ER Glycan trimming I
   2 H2O + YDR342C_G3M9 -> 2 D-glucose + YDR342C_G2M9  (endoplasmic reticulum)

1981. YDR342C_ERNG_FLII_NG_Rot2p_complex ER Glycan trimming II
   2 H2O + YDR342C_G2M9 -> 2 D-glucose + YDR342C_G1M9  (endoplasmic reticulum)

1982. YDR342C_ERNG_FLIII_NG_Rot2p_complex ER Glycan trimming III
   2 H2O + YDR342C_G1M9 -> 2 D-glucose + YDR342C_M9  (endoplasmic reticulum)

1983. YDR342C_ERNG_FLIV_NG_Mns1p_complex ER demanosylation I
   2 H2O + YDR342C_M9 -> 2 D-mannose + YDR342C_M8  (endoplasmic reticulum)

1984. YDR342C_M8_COPII_TransM_ERGL1B_sec_Sec12p_Sar1p_Sec23p_Sec24p_Bet1p_Bos1p_complex Pre budding complex forming for soluble proteins
   H2O + GTP + YDR342C_M8 -> H+ + phosphate + GDP + YDR342C_M8_COP_coated  (endoplasmic reticulum)

1985. YDR342C M9 ERAD misfold sec Kar2p complex
   14 H2O + 14 ATP + YDR342C_M9 -> 14 H+ + 14 phosphate + 14 ADP + YDR342C_M9_misf  (endoplasmic reticulum)

1986. YDR342C M9 ERAD2B
   YDR342C_M9_misf -> YDR342C_M9_misf_G1  (endoplasmic reticulum)

1987. YDR342C_M9_ER demanosylation_s_ERAD3A_sec_Mns1p_complex
   2 H2O + YDR342C_M9_misf_G1 -> 2 D-mannose + YDR342C_M9_misf_G2  (endoplasmic reticulum)

1988. YDR342C_M9_ERNG_FL_NG_Htm1p_Pdi1P complex ER demanosylation
   2 H2O + YDR342C_M9_misf_G2 -> 2 D-mannose + YDR342C_M9_misf_G3  (endoplasmic reticulum)

1989. YDR342C M9 GPImisfoldII
   YDR342C_M9_misf_G3 -> YDR342C_M9_misf_G4  (endoplasmic reticulum)

1990. YDR342C_M9_Survaliancecplx formation of misfoled protein_Yos9p_Hrd3p_Hrd1p_Usa1p_Der1p
   YDR342C_M9_misf_G4 -> YDR342C_M9_misf_G5  (endoplasmic reticulum)

1991. YDR342C M9 cycle accumulation
   YDR342C_M9_misf -> YDR342C_M9_misf2  (endoplasmic reticulum)

1992. YDR342C M9 cycle accumulation sec acc kar2p complex
   140 H2O + 140 ATP + YDR342C_M9_misf2 -> 140 H+ + 140 phosphate + 140 ADP + YDR342C_M9_misfolding_acc  (endoplasmic reticulum)

1993. YDR343C_ERNG_NG_OSTC_complex ER N-glycosylation
   2 Glucose(3)Mannose(9)GlucoseNAc(2)-PP-dolichol + YDR343C -> 2 dolichyl phosphate + YDR343C_G3M9  (endoplasmic reticulum)

1994. YDR343C_ERNG_FLI_NG_Cwh41p_complex ER Glycan trimming I
   2 H2O + YDR343C_G3M9 -> 2 D-glucose + YDR343C_G2M9  (endoplasmic reticulum)

1995. YDR343C_ERNG_FLII_NG_Rot2p_complex ER Glycan trimming II
   2 H2O + YDR343C_G2M9 -> 2 D-glucose + YDR343C_G1M9  (endoplasmic reticulum)

1996. YDR343C_ERNG_FLIII_NG_Rot2p_complex ER Glycan trimming III
   2 H2O + YDR343C_G1M9 -> 2 D-glucose + YDR343C_M9  (endoplasmic reticulum)

1997. YDR343C_ERNG_FLIV_NG_Mns1p_complex ER demanosylation I
   2 H2O + YDR343C_M9 -> 2 D-mannose + YDR343C_M8  (endoplasmic reticulum)

1998. YDR343C_M8_COPII_TransM_ERGL1B_sec_Sec12p_Sar1p_Sec23p_Sec24p_Bet1p_Bos1p_complex Pre budding complex forming for soluble proteins
   H2O + GTP + YDR343C_M8 -> H+ + phosphate + GDP + YDR343C_M8_COP_coated  (endoplasmic reticulum)

1999. YDR343C M9 ERAD misfold sec Kar2p complex
   14 H2O + 14 ATP + YDR343C_M9 -> 14 H+ + 14 phosphate + 14 ADP + YDR343C_M9_misf  (endoplasmic reticulum)

2000. YDR343C M9 ERAD2B
   YDR343C_M9_misf -> YDR343C_M9_misf_G1  (endoplasmic reticulum)

2001. YDR343C_M9_ER demanosylation_s_ERAD3A_sec_Mns1p_complex
   2 H2O + YDR343C_M9_misf_G1 -> 2 D-mannose + YDR343C_M9_misf_G2  (endoplasmic reticulum)

2002. YDR343C_M9_ERNG_FL_NG_Htm1p_Pdi1P complex ER demanosylation
   2 H2O + YDR343C_M9_misf_G2 -> 2 D-mannose + YDR343C_M9_misf_G3  (endoplasmic reticulum)

2003. YDR343C M9 GPImisfoldII
   YDR343C_M9_misf_G3 -> YDR343C_M9_misf_G4  (endoplasmic reticulum)

2004. YDR343C_M9_Survaliancecplx formation of misfoled protein_Yos9p_Hrd3p_Hrd1p_Usa1p_Der1p
   YDR343C_M9_misf_G4 -> YDR343C_M9_misf_G5  (endoplasmic reticulum)

2005. YDR343C M9 cycle accumulation
   YDR343C_M9_misf -> YDR343C_M9_misf2  (endoplasmic reticulum)

2006. YDR343C M9 cycle accumulation sec acc kar2p complex
   140 H2O + 140 ATP + YDR343C_M9_misf2 -> 140 H+ + 140 phosphate + 140 ADP + YDR343C_M9_misfolding_acc  (endoplasmic reticulum)

2007. YDR345C_ERNG_NG_OSTC_complex ER N-glycosylation
   2 Glucose(3)Mannose(9)GlucoseNAc(2)-PP-dolichol + YDR345C -> 2 dolichyl phosphate + YDR345C_G3M9  (endoplasmic reticulum)

2008. YDR345C_ERNG_FLI_NG_Cwh41p_complex ER Glycan trimming I
   2 H2O + YDR345C_G3M9 -> 2 D-glucose + YDR345C_G2M9  (endoplasmic reticulum)

2009. YDR345C_ERNG_FLII_NG_Rot2p_complex ER Glycan trimming II
   2 H2O + YDR345C_G2M9 -> 2 D-glucose + YDR345C_G1M9  (endoplasmic reticulum)

2010. YDR345C_ERNG_FLIII_NG_Rot2p_complex ER Glycan trimming III
   2 H2O + YDR345C_G1M9 -> 2 D-glucose + YDR345C_M9  (endoplasmic reticulum)

2011. YDR345C_ERNG_FLIV_NG_Mns1p_complex ER demanosylation I
   2 H2O + YDR345C_M9 -> 2 D-mannose + YDR345C_M8  (endoplasmic reticulum)

2012. YDR345C_M8_COPII_TransM_ERGL1B_sec_Sec12p_Sar1p_Sec23p_Sec24p_Bet1p_Bos1p_complex Pre budding complex forming for soluble proteins
   H2O + GTP + YDR345C_M8 -> H+ + phosphate + GDP + YDR345C_M8_COP_coated  (endoplasmic reticulum)

2013. YDR345C M9 ERAD misfold sec Kar2p complex
   14 H2O + 14 ATP + YDR345C_M9 -> 14 H+ + 14 phosphate + 14 ADP + YDR345C_M9_misf  (endoplasmic reticulum)

2014. YDR345C M9 ERAD2B
   YDR345C_M9_misf -> YDR345C_M9_misf_G1  (endoplasmic reticulum)

2015. YDR345C_M9_ER demanosylation_s_ERAD3A_sec_Mns1p_complex
   2 H2O + YDR345C_M9_misf_G1 -> 2 D-mannose + YDR345C_M9_misf_G2  (endoplasmic reticulum)

2016. YDR345C_M9_ERNG_FL_NG_Htm1p_Pdi1P complex ER demanosylation
   2 H2O + YDR345C_M9_misf_G2 -> 2 D-mannose + YDR345C_M9_misf_G3  (endoplasmic reticulum)

2017. YDR345C M9 GPImisfoldII
   YDR345C_M9_misf_G3 -> YDR345C_M9_misf_G4  (endoplasmic reticulum)

2018. YDR345C_M9_Survaliancecplx formation of misfoled protein_Yos9p_Hrd3p_Hrd1p_Usa1p_Der1p
   YDR345C_M9_misf_G4 -> YDR345C_M9_misf_G5  (endoplasmic reticulum)

2019. YDR345C M9 cycle accumulation
   YDR345C_M9_misf -> YDR345C_M9_misf2  (endoplasmic reticulum)

2020. YDR345C M9 cycle accumulation sec acc kar2p complex
   140 H2O + 140 ATP + YDR345C_M9_misf2 -> 140 H+ + 140 phosphate + 140 ADP + YDR345C_M9_misfolding_acc  (endoplasmic reticulum)

2021. YDR371W_ERNG_NG_OSTC_complex ER N-glycosylation
   4 Glucose(3)Mannose(9)GlucoseNAc(2)-PP-dolichol + YDR371W -> 4 dolichyl phosphate + YDR371W_G3M9  (endoplasmic reticulum)

2022. YDR371W_ERNG_FLI_NG_Cwh41p_complex ER Glycan trimming I
   4 H2O + YDR371W_G3M9 -> 4 D-glucose + YDR371W_G2M9  (endoplasmic reticulum)

2023. YDR371W_ERNG_FLII_NG_Rot2p_complex ER Glycan trimming II
   4 H2O + YDR371W_G2M9 -> 4 D-glucose + YDR371W_G1M9  (endoplasmic reticulum)

2024. YDR371W_ERNG_FLIII_NG_Rot2p_complex ER Glycan trimming III
   4 H2O + YDR371W_G1M9 -> 4 D-glucose + YDR371W_M9  (endoplasmic reticulum)

2025. YDR371W_ERNG_FLIV_NG_Mns1p_complex ER demanosylation I
   4 H2O + YDR371W_M9 -> 4 D-mannose + YDR371W_M8  (endoplasmic reticulum)

2026. YDR371W_M8_s_COPII_normal_ERGL1A_sec_Sec12p_Sar1p_Sec23p_Sec24p_Erv29p_Bet1p_Bos1p_complex Pre budding complex forming for soluble proteins
   H2O + GTP + YDR371W_M8 -> H+ + phosphate + GDP + YDR371W_M8_COP_coated  (endoplasmic reticulum)

2027. YDR371W M9 ERAD misfold sec Kar2p complex
   13 H2O + 13 ATP + YDR371W_M9 -> 13 H+ + 13 phosphate + 13 ADP + YDR371W_M9_misf  (endoplasmic reticulum)

2028. YDR371W M9 ERAD2B
   YDR371W_M9_misf -> YDR371W_M9_misf_G1  (endoplasmic reticulum)

2029. YDR371W_M9_ER demanosylation_s_ERAD3A_sec_Mns1p_complex
   4 H2O + YDR371W_M9_misf_G1 -> 4 D-mannose + YDR371W_M9_misf_G2  (endoplasmic reticulum)

2030. YDR371W_M9_ERNG_FL_NG_Htm1p_Pdi1P complex ER demanosylation
   4 H2O + YDR371W_M9_misf_G2 -> 4 D-mannose + YDR371W_M9_misf_G3  (endoplasmic reticulum)

2031. YDR371W M9 GPImisfoldII
   YDR371W_M9_misf_G3 -> YDR371W_M9_misf_G4  (endoplasmic reticulum)

2032. YDR371W_M9_Survaliancecplx formation of misfoled protein_Yos9p_Hrd3p_Hrd1p_Usa1p_Der1p
   YDR371W_M9_misf_G4 -> YDR371W_M9_misf_G5  (endoplasmic reticulum)

2033. YDR371W M9 cycle accumulation
   YDR371W_M9_misf -> YDR371W_M9_misf2  (endoplasmic reticulum)

2034. YDR371W M9 cycle accumulation sec acc kar2p complex
   130 H2O + 130 ATP + YDR371W_M9_misf2 -> 130 H+ + 130 phosphate + 130 ADP + YDR371W_M9_misfolding_acc  (endoplasmic reticulum)

2035. YDR452W_ERNG_NG_OSTC_complex ER N-glycosylation
   3 Glucose(3)Mannose(9)GlucoseNAc(2)-PP-dolichol + YDR452W -> 3 dolichyl phosphate + YDR452W_G3M9  (endoplasmic reticulum)

2036. YDR452W_ERNG_FLI_NG_Cwh41p_complex ER Glycan trimming I
   3 H2O + YDR452W_G3M9 -> 3 D-glucose + YDR452W_G2M9  (endoplasmic reticulum)

2037. YDR452W_ERNG_FLII_NG_Rot2p_complex ER Glycan trimming II
   3 H2O + YDR452W_G2M9 -> 3 D-glucose + YDR452W_G1M9  (endoplasmic reticulum)

2038. YDR452W_ERNG_FLIII_NG_Rot2p_complex ER Glycan trimming III
   3 H2O + YDR452W_G1M9 -> 3 D-glucose + YDR452W_M9  (endoplasmic reticulum)

2039. YDR452W_ERNG_FLIV_NG_Mns1p_complex ER demanosylation I
   3 H2O + YDR452W_M9 -> 3 D-mannose + YDR452W_M8  (endoplasmic reticulum)

2040. YDR452W_M8_COPII_TransM_ERGL1B_sec_Sec12p_Sar1p_Sec23p_Sec24p_Bet1p_Bos1p_complex Pre budding complex forming for soluble proteins
   H2O + GTP + YDR452W_M8 -> H+ + phosphate + GDP + YDR452W_M8_COP_coated  (endoplasmic reticulum)

2041. YDR452W M9 ERAD misfold sec Kar2p complex
   17 H2O + 17 ATP + YDR452W_M9 -> 17 H+ + 17 phosphate + 17 ADP + YDR452W_M9_misf  (endoplasmic reticulum)

2042. YDR452W M9 ERAD2B
   YDR452W_M9_misf -> YDR452W_M9_misf_G1  (endoplasmic reticulum)

2043. YDR452W_M9_ER demanosylation_s_ERAD3A_sec_Mns1p_complex
   3 H2O + YDR452W_M9_misf_G1 -> 3 D-mannose + YDR452W_M9_misf_G2  (endoplasmic reticulum)

2044. YDR452W_M9_ERNG_FL_NG_Htm1p_Pdi1P complex ER demanosylation
   3 H2O + YDR452W_M9_misf_G2 -> 3 D-mannose + YDR452W_M9_misf_G3  (endoplasmic reticulum)

2045. YDR452W M9 GPImisfoldII
   YDR452W_M9_misf_G3 -> YDR452W_M9_misf_G4  (endoplasmic reticulum)

2046. YDR452W_M9_Survaliancecplx formation of misfoled protein_Yos9p_Hrd3p_Hrd1p_Usa1p_Der1p
   YDR452W_M9_misf_G4 -> YDR452W_M9_misf_G5  (endoplasmic reticulum)

2047. YDR452W M9 cycle accumulation
   YDR452W_M9_misf -> YDR452W_M9_misf2  (endoplasmic reticulum)

2048. YDR452W M9 cycle accumulation sec acc kar2p complex
   170 H2O + 170 ATP + YDR452W_M9_misf2 -> 170 H+ + 170 phosphate + 170 ADP + YDR452W_M9_misfolding_acc  (endoplasmic reticulum)

2049. YDR456W_ERNG_NG_OSTC_complex ER N-glycosylation
   4 Glucose(3)Mannose(9)GlucoseNAc(2)-PP-dolichol + YDR456W -> 4 dolichyl phosphate + YDR456W_G3M9  (endoplasmic reticulum)

2050. YDR456W_ERNG_FLI_NG_Cwh41p_complex ER Glycan trimming I
   4 H2O + YDR456W_G3M9 -> 4 D-glucose + YDR456W_G2M9  (endoplasmic reticulum)

2051. YDR456W_ERNG_FLII_NG_Rot2p_complex ER Glycan trimming II
   4 H2O + YDR456W_G2M9 -> 4 D-glucose + YDR456W_G1M9  (endoplasmic reticulum)

2052. YDR456W_ERNG_FLIII_NG_Rot2p_complex ER Glycan trimming III
   4 H2O + YDR456W_G1M9 -> 4 D-glucose + YDR456W_M9  (endoplasmic reticulum)

2053. YDR456W_ERNG_FLIV_NG_Mns1p_complex ER demanosylation I
   4 H2O + YDR456W_M9 -> 4 D-mannose + YDR456W_M8  (endoplasmic reticulum)

2054. YDR456W_M8_COPII_TransM_ERGL1B_sec_Sec12p_Sar1p_Sec23p_Sec24p_Bet1p_Bos1p_complex Pre budding complex forming for soluble proteins
   H2O + GTP + YDR456W_M8 -> H+ + phosphate + GDP + YDR456W_M8_COP_coated  (endoplasmic reticulum)

2055. YDR456W M9 ERAD misfold sec Kar2p complex
   16 H2O + 16 ATP + YDR456W_M9 -> 16 H+ + 16 phosphate + 16 ADP + YDR456W_M9_misf  (endoplasmic reticulum)

2056. YDR456W M9 ERAD2B
   YDR456W_M9_misf -> YDR456W_M9_misf_G1  (endoplasmic reticulum)

2057. YDR456W_M9_ER demanosylation_s_ERAD3A_sec_Mns1p_complex
   4 H2O + YDR456W_M9_misf_G1 -> 4 D-mannose + YDR456W_M9_misf_G2  (endoplasmic reticulum)

2058. YDR456W_M9_ERNG_FL_NG_Htm1p_Pdi1P complex ER demanosylation
   4 H2O + YDR456W_M9_misf_G2 -> 4 D-mannose + YDR456W_M9_misf_G3  (endoplasmic reticulum)

2059. YDR456W M9 GPImisfoldII
   YDR456W_M9_misf_G3 -> YDR456W_M9_misf_G4  (endoplasmic reticulum)

2060. YDR456W M9 sec Cue1p Ubc6p Ubc7p Hrd1p Hrd3p Der1p complex
   YDR456W_M9_misf_G4 -> YDR456W_M9_misf_G5  (endoplasmic reticulum)

2061. YDR456W M9 ERADM2 sec Cue1p Ubc6p Ubc7p Doa10p complex
   YDR456W_M9_misf_G4 -> YDR456W_M9_misf_G5  (endoplasmic reticulum)

2062. YDR456W M9 cycle accumulation
   YDR456W_M9_misf -> YDR456W_M9_misf2  (endoplasmic reticulum)

2063. YDR456W M9 cycle accumulation sec acc kar2p complex
   160 H2O + 160 ATP + YDR456W_M9_misf2 -> 160 H+ + 160 phosphate + 160 ADP + YDR456W_M9_misfolding_acc  (endoplasmic reticulum)

2064. YDR481C_ERNG_NG_OSTC_complex ER N-glycosylation
   2 Glucose(3)Mannose(9)GlucoseNAc(2)-PP-dolichol + YDR481C -> 2 dolichyl phosphate + YDR481C_G3M9  (endoplasmic reticulum)

2065. YDR481C_ERNG_FLI_NG_Cwh41p_complex ER Glycan trimming I
   2 H2O + YDR481C_G3M9 -> 2 D-glucose + YDR481C_G2M9  (endoplasmic reticulum)

2066. YDR481C_ERNG_FLII_NG_Rot2p_complex ER Glycan trimming II
   2 H2O + YDR481C_G2M9 -> 2 D-glucose + YDR481C_G1M9  (endoplasmic reticulum)

2067. YDR481C_ERNG_FLIII_NG_Rot2p_complex ER Glycan trimming III
   2 H2O + YDR481C_G1M9 -> 2 D-glucose + YDR481C_M9  (endoplasmic reticulum)

2068. YDR481C_ERNG_FLIV_NG_Mns1p_complex ER demanosylation I
   2 H2O + YDR481C_M9 -> 2 D-mannose + YDR481C_M8  (endoplasmic reticulum)

2069. YDR481C_M8_COPII_TransM_ERGL1B_sec_Sec12p_Sar1p_Sec23p_Sec24p_Bet1p_Bos1p_complex Pre budding complex forming for soluble proteins
   H2O + GTP + YDR481C_M8 -> H+ + phosphate + GDP + YDR481C_M8_COP_coated  (endoplasmic reticulum)

2070. YDR481C M9 ERAD misfold sec Kar2p complex
   14 H2O + 14 ATP + YDR481C_M9 -> 14 H+ + 14 phosphate + 14 ADP + YDR481C_M9_misf  (endoplasmic reticulum)

2071. YDR481C M9 ERAD2B
   YDR481C_M9_misf -> YDR481C_M9_misf_G1  (endoplasmic reticulum)

2072. YDR481C_M9_ER demanosylation_s_ERAD3A_sec_Mns1p_complex
   2 H2O + YDR481C_M9_misf_G1 -> 2 D-mannose + YDR481C_M9_misf_G2  (endoplasmic reticulum)

2073. YDR481C_M9_ERNG_FL_NG_Htm1p_Pdi1P complex ER demanosylation
   2 H2O + YDR481C_M9_misf_G2 -> 2 D-mannose + YDR481C_M9_misf_G3  (endoplasmic reticulum)

2074. YDR481C M9 GPImisfoldII
   YDR481C_M9_misf_G3 -> YDR481C_M9_misf_G4  (endoplasmic reticulum)

2075. YDR481C_M9_Survaliancecplx formation of misfoled protein_Yos9p_Hrd3p_Hrd1p_Usa1p_Der1p
   YDR481C_M9_misf_G4 -> YDR481C_M9_misf_G5  (endoplasmic reticulum)

2076. YDR481C M9 cycle accumulation
   YDR481C_M9_misf -> YDR481C_M9_misf2  (endoplasmic reticulum)

2077. YDR481C M9 cycle accumulation sec acc kar2p complex
   140 H2O + 140 ATP + YDR481C_M9_misf2 -> 140 H+ + 140 phosphate + 140 ADP + YDR481C_M9_misfolding_acc  (endoplasmic reticulum)

2078. YDR483W_ERNG_NG_OSTC_complex ER N-glycosylation
   Glucose(3)Mannose(9)GlucoseNAc(2)-PP-dolichol + YDR483W -> dolichyl phosphate + YDR483W_G3M9  (endoplasmic reticulum)

2079. YDR483W_ERNG_FLI_NG_Cwh41p_complex ER Glycan trimming I
   H2O + YDR483W_G3M9 -> D-glucose + YDR483W_G2M9  (endoplasmic reticulum)

2080. YDR483W_ERNG_FLII_NG_Rot2p_complex ER Glycan trimming II
   H2O + YDR483W_G2M9 -> D-glucose + YDR483W_G1M9  (endoplasmic reticulum)

2081. YDR483W_ERNG_FLIII_NG_Rot2p_complex ER Glycan trimming III
   H2O + YDR483W_G1M9 -> D-glucose + YDR483W_M9  (endoplasmic reticulum)

2082. YDR483W_ERNG_FLIV_NG_Mns1p_complex ER demanosylation I
   H2O + YDR483W_M9 -> D-mannose + YDR483W_M8  (endoplasmic reticulum)

2083. YDR483W_M8_COPII_TransM_ERGL1B_sec_Sec12p_Sar1p_Sec23p_Sec24p_Bet1p_Bos1p_complex Pre budding complex forming for soluble proteins
   H2O + GTP + YDR483W_M8 -> H+ + phosphate + GDP + YDR483W_M8_COP_coated  (endoplasmic reticulum)

2084. YDR483W M9 ERAD misfold sec Kar2p complex
   11 H2O + 11 ATP + YDR483W_M9 -> 11 H+ + 11 phosphate + 11 ADP + YDR483W_M9_misf  (endoplasmic reticulum)

2085. YDR483W M9 ERAD2B
   YDR483W_M9_misf -> YDR483W_M9_misf_G1  (endoplasmic reticulum)

2086. YDR483W_M9_ER demanosylation_s_ERAD3A_sec_Mns1p_complex
   H2O + YDR483W_M9_misf_G1 -> D-mannose + YDR483W_M9_misf_G2  (endoplasmic reticulum)

2087. YDR483W_M9_ERNG_FL_NG_Htm1p_Pdi1P complex ER demanosylation
   H2O + YDR483W_M9_misf_G2 -> D-mannose + YDR483W_M9_misf_G3  (endoplasmic reticulum)

2088. YDR483W M9 GPImisfoldII
   YDR483W_M9_misf_G3 -> YDR483W_M9_misf_G4  (endoplasmic reticulum)

2089. YDR483W_M9_Survaliancecplx formation of misfoled protein_Yos9p_Hrd3p_Hrd1p_Usa1p_Der1p
   YDR483W_M9_misf_G4 -> YDR483W_M9_misf_G5  (endoplasmic reticulum)

2090. YDR483W M9 cycle accumulation
   YDR483W_M9_misf -> YDR483W_M9_misf2  (endoplasmic reticulum)

2091. YDR483W M9 cycle accumulation sec acc kar2p complex
   110 H2O + 110 ATP + YDR483W_M9_misf2 -> 110 H+ + 110 phosphate + 110 ADP + YDR483W_M9_misfolding_acc  (endoplasmic reticulum)

2092. YDR497C_ERNG_NG_OSTC_complex ER N-glycosylation
   Glucose(3)Mannose(9)GlucoseNAc(2)-PP-dolichol + YDR497C -> dolichyl phosphate + YDR497C_G3M9  (endoplasmic reticulum)

2093. YDR497C_ERNG_FLI_NG_Cwh41p_complex ER Glycan trimming I
   H2O + YDR497C_G3M9 -> D-glucose + YDR497C_G2M9  (endoplasmic reticulum)

2094. YDR497C_ERNG_FLII_NG_Rot2p_complex ER Glycan trimming II
   H2O + YDR497C_G2M9 -> D-glucose + YDR497C_G1M9  (endoplasmic reticulum)

2095. YDR497C_ERNG_FLIII_NG_Rot2p_complex ER Glycan trimming III
   H2O + YDR497C_G1M9 -> D-glucose + YDR497C_M9  (endoplasmic reticulum)

2096. YDR497C_ERNG_FLIV_NG_Mns1p_complex ER demanosylation I
   H2O + YDR497C_M9 -> D-mannose + YDR497C_M8  (endoplasmic reticulum)

2097. YDR497C_M8_COPII_TransM_ERGL1B_sec_Sec12p_Sar1p_Sec23p_Sec24p_Bet1p_Bos1p_complex Pre budding complex forming for soluble proteins
   H2O + GTP + YDR497C_M8 -> H+ + phosphate + GDP + YDR497C_M8_COP_coated  (endoplasmic reticulum)

2098. YDR497C M9 ERAD misfold sec Kar2p complex
   15 H2O + 15 ATP + YDR497C_M9 -> 15 H+ + 15 phosphate + 15 ADP + YDR497C_M9_misf  (endoplasmic reticulum)

2099. YDR497C M9 ERAD2B
   YDR497C_M9_misf -> YDR497C_M9_misf_G1  (endoplasmic reticulum)

2100. YDR497C_M9_ER demanosylation_s_ERAD3A_sec_Mns1p_complex
   H2O + YDR497C_M9_misf_G1 -> D-mannose + YDR497C_M9_misf_G2  (endoplasmic reticulum)

2101. YDR497C_M9_ERNG_FL_NG_Htm1p_Pdi1P complex ER demanosylation
   H2O + YDR497C_M9_misf_G2 -> D-mannose + YDR497C_M9_misf_G3  (endoplasmic reticulum)

2102. YDR497C M9 GPImisfoldII
   YDR497C_M9_misf_G3 -> YDR497C_M9_misf_G4  (endoplasmic reticulum)

2103. YDR497C_M9_Survaliancecplx formation of misfoled protein_Yos9p_Hrd3p_Hrd1p_Usa1p_Der1p
   YDR497C_M9_misf_G4 -> YDR497C_M9_misf_G5  (endoplasmic reticulum)

2104. YDR497C M9 cycle accumulation
   YDR497C_M9_misf -> YDR497C_M9_misf2  (endoplasmic reticulum)

2105. YDR497C M9 cycle accumulation sec acc kar2p complex
   150 H2O + 150 ATP + YDR497C_M9_misf2 -> 150 H+ + 150 phosphate + 150 ADP + YDR497C_M9_misfolding_acc  (endoplasmic reticulum)

2106. YDR536W_ERNG_NG_OSTC_complex ER N-glycosylation
   2 Glucose(3)Mannose(9)GlucoseNAc(2)-PP-dolichol + YDR536W -> 2 dolichyl phosphate + YDR536W_G3M9  (endoplasmic reticulum)

2107. YDR536W_ERNG_FLI_NG_Cwh41p_complex ER Glycan trimming I
   2 H2O + YDR536W_G3M9 -> 2 D-glucose + YDR536W_G2M9  (endoplasmic reticulum)

2108. YDR536W_ERNG_FLII_NG_Rot2p_complex ER Glycan trimming II
   2 H2O + YDR536W_G2M9 -> 2 D-glucose + YDR536W_G1M9  (endoplasmic reticulum)

2109. YDR536W_ERNG_FLIII_NG_Rot2p_complex ER Glycan trimming III
   2 H2O + YDR536W_G1M9 -> 2 D-glucose + YDR536W_M9  (endoplasmic reticulum)

2110. YDR536W_ERNG_FLIV_NG_Mns1p_complex ER demanosylation I
   2 H2O + YDR536W_M9 -> 2 D-mannose + YDR536W_M8  (endoplasmic reticulum)

2111. YDR536W_M8_COPII_TransM_ERGL1B_sec_Sec12p_Sar1p_Sec23p_Sec24p_Bet1p_Bos1p_complex Pre budding complex forming for soluble proteins
   H2O + GTP + YDR536W_M8 -> H+ + phosphate + GDP + YDR536W_M8_COP_coated  (endoplasmic reticulum)

2112. YDR536W M9 ERAD misfold sec Kar2p complex
   14 H2O + 14 ATP + YDR536W_M9 -> 14 H+ + 14 phosphate + 14 ADP + YDR536W_M9_misf  (endoplasmic reticulum)

2113. YDR536W M9 ERAD2B
   YDR536W_M9_misf -> YDR536W_M9_misf_G1  (endoplasmic reticulum)

2114. YDR536W_M9_ER demanosylation_s_ERAD3A_sec_Mns1p_complex
   2 H2O + YDR536W_M9_misf_G1 -> 2 D-mannose + YDR536W_M9_misf_G2  (endoplasmic reticulum)

2115. YDR536W_M9_ERNG_FL_NG_Htm1p_Pdi1P complex ER demanosylation
   2 H2O + YDR536W_M9_misf_G2 -> 2 D-mannose + YDR536W_M9_misf_G3  (endoplasmic reticulum)

2116. YDR536W M9 GPImisfoldII
   YDR536W_M9_misf_G3 -> YDR536W_M9_misf_G4  (endoplasmic reticulum)

2117. YDR536W_M9_Survaliancecplx formation of misfoled protein_Yos9p_Hrd3p_Hrd1p_Usa1p_Der1p
   YDR536W_M9_misf_G4 -> YDR536W_M9_misf_G5  (endoplasmic reticulum)

2118. YDR536W M9 cycle accumulation
   YDR536W_M9_misf -> YDR536W_M9_misf2  (endoplasmic reticulum)

2119. YDR536W M9 cycle accumulation sec acc kar2p complex
   140 H2O + 140 ATP + YDR536W_M9_misf2 -> 140 H+ + 140 phosphate + 140 ADP + YDR536W_M9_misfolding_acc  (endoplasmic reticulum)

2120. YEL042W_ERNG_NG_OSTC_complex ER N-glycosylation
   3 Glucose(3)Mannose(9)GlucoseNAc(2)-PP-dolichol + YEL042W -> 3 dolichyl phosphate + YEL042W_G3M9  (endoplasmic reticulum)

2121. YEL042W_ERNG_FLI_NG_Cwh41p_complex ER Glycan trimming I
   3 H2O + YEL042W_G3M9 -> 3 D-glucose + YEL042W_G2M9  (endoplasmic reticulum)

2122. YEL042W_ERNG_FLII_NG_Rot2p_complex ER Glycan trimming II
   3 H2O + YEL042W_G2M9 -> 3 D-glucose + YEL042W_G1M9  (endoplasmic reticulum)

2123. YEL042W_ERNG_FLIII_NG_Rot2p_complex ER Glycan trimming III
   3 H2O + YEL042W_G1M9 -> 3 D-glucose + YEL042W_M9  (endoplasmic reticulum)

2124. YEL042W_ERNG_FLIV_NG_Mns1p_complex ER demanosylation I
   3 H2O + YEL042W_M9 -> 3 D-mannose + YEL042W_M8  (endoplasmic reticulum)

2125. YEL042W_M8_COPII_TransM_ERGL1B_sec_Sec12p_Sar1p_Sec23p_Sec24p_Bet1p_Bos1p_complex Pre budding complex forming for soluble proteins
   H2O + GTP + YEL042W_M8 -> H+ + phosphate + GDP + YEL042W_M8_COP_coated  (endoplasmic reticulum)

2126. YEL042W M9 ERAD misfold sec Kar2p complex
   13 H2O + 13 ATP + YEL042W_M9 -> 13 H+ + 13 phosphate + 13 ADP + YEL042W_M9_misf  (endoplasmic reticulum)

2127. YEL042W M9 ERAD2B
   YEL042W_M9_misf -> YEL042W_M9_misf_G1  (endoplasmic reticulum)

2128. YEL042W_M9_ER demanosylation_s_ERAD3A_sec_Mns1p_complex
   3 H2O + YEL042W_M9_misf_G1 -> 3 D-mannose + YEL042W_M9_misf_G2  (endoplasmic reticulum)

2129. YEL042W_M9_ERNG_FL_NG_Htm1p_Pdi1P complex ER demanosylation
   3 H2O + YEL042W_M9_misf_G2 -> 3 D-mannose + YEL042W_M9_misf_G3  (endoplasmic reticulum)

2130. YEL042W M9 GPImisfoldII
   YEL042W_M9_misf_G3 -> YEL042W_M9_misf_G4  (endoplasmic reticulum)

2131. YEL042W_M9_Survaliancecplx formation of misfoled protein_Yos9p_Hrd3p_Hrd1p_Usa1p_Der1p
   YEL042W_M9_misf_G4 -> YEL042W_M9_misf_G5  (endoplasmic reticulum)

2132. YEL042W M9 cycle accumulation
   YEL042W_M9_misf -> YEL042W_M9_misf2  (endoplasmic reticulum)

2133. YEL042W M9 cycle accumulation sec acc kar2p complex
   130 H2O + 130 ATP + YEL042W_M9_misf2 -> 130 H+ + 130 phosphate + 130 ADP + YEL042W_M9_misfolding_acc  (endoplasmic reticulum)

2134. YFL011W_ERNG_NG_OSTC_complex ER N-glycosylation
   Glucose(3)Mannose(9)GlucoseNAc(2)-PP-dolichol + YFL011W -> dolichyl phosphate + YFL011W_G3M9  (endoplasmic reticulum)

2135. YFL011W_ERNG_FLI_NG_Cwh41p_complex ER Glycan trimming I
   H2O + YFL011W_G3M9 -> D-glucose + YFL011W_G2M9  (endoplasmic reticulum)

2136. YFL011W_ERNG_FLII_NG_Rot2p_complex ER Glycan trimming II
   H2O + YFL011W_G2M9 -> D-glucose + YFL011W_G1M9  (endoplasmic reticulum)

2137. YFL011W_ERNG_FLIII_NG_Rot2p_complex ER Glycan trimming III
   H2O + YFL011W_G1M9 -> D-glucose + YFL011W_M9  (endoplasmic reticulum)

2138. YFL011W_ERNG_FLIV_NG_Mns1p_complex ER demanosylation I
   H2O + YFL011W_M9 -> D-mannose + YFL011W_M8  (endoplasmic reticulum)

2139. YFL011W_M8_COPII_TransM_ERGL1B_sec_Sec12p_Sar1p_Sec23p_Sec24p_Bet1p_Bos1p_complex Pre budding complex forming for soluble proteins
   H2O + GTP + YFL011W_M8 -> H+ + phosphate + GDP + YFL011W_M8_COP_coated  (endoplasmic reticulum)

2140. YFL011W M9 ERAD misfold sec Kar2p complex
   14 H2O + 14 ATP + YFL011W_M9 -> 14 H+ + 14 phosphate + 14 ADP + YFL011W_M9_misf  (endoplasmic reticulum)

2141. YFL011W M9 ERAD2B
   YFL011W_M9_misf -> YFL011W_M9_misf_G1  (endoplasmic reticulum)

2142. YFL011W_M9_ER demanosylation_s_ERAD3A_sec_Mns1p_complex
   H2O + YFL011W_M9_misf_G1 -> D-mannose + YFL011W_M9_misf_G2  (endoplasmic reticulum)

2143. YFL011W_M9_ERNG_FL_NG_Htm1p_Pdi1P complex ER demanosylation
   H2O + YFL011W_M9_misf_G2 -> D-mannose + YFL011W_M9_misf_G3  (endoplasmic reticulum)

2144. YFL011W M9 GPImisfoldII
   YFL011W_M9_misf_G3 -> YFL011W_M9_misf_G4  (endoplasmic reticulum)

2145. YFL011W_M9_Survaliancecplx formation of misfoled protein_Yos9p_Hrd3p_Hrd1p_Usa1p_Der1p
   YFL011W_M9_misf_G4 -> YFL011W_M9_misf_G5  (endoplasmic reticulum)

2146. YFL011W M9 cycle accumulation
   YFL011W_M9_misf -> YFL011W_M9_misf2  (endoplasmic reticulum)

2147. YFL011W M9 cycle accumulation sec acc kar2p complex
   140 H2O + 140 ATP + YFL011W_M9_misf2 -> 140 H+ + 140 phosphate + 140 ADP + YFL011W_M9_misfolding_acc  (endoplasmic reticulum)

2148. YGL022W_ERNG_NG_OSTC_complex ER N-glycosylation
   3 Glucose(3)Mannose(9)GlucoseNAc(2)-PP-dolichol + YGL022W -> 3 dolichyl phosphate + YGL022W_G3M9  (endoplasmic reticulum)

2149. YGL022W_ERNG_FLI_NG_Cwh41p_complex ER Glycan trimming I
   3 H2O + YGL022W_G3M9 -> 3 D-glucose + YGL022W_G2M9  (endoplasmic reticulum)

2150. YGL022W_ERNG_FLII_NG_Rot2p_complex ER Glycan trimming II
   3 H2O + YGL022W_G2M9 -> 3 D-glucose + YGL022W_G1M9  (endoplasmic reticulum)

2151. YGL022W_ERNG_FLIII_NG_Rot2p_complex ER Glycan trimming III
   3 H2O + YGL022W_G1M9 -> 3 D-glucose + YGL022W_M9  (endoplasmic reticulum)

2152. YGL022W_ERNG_FLIV_NG_Mns1p_complex ER demanosylation I
   3 H2O + YGL022W_M9 -> 3 D-mannose + YGL022W_M8  (endoplasmic reticulum)

2153. YGL022W_M8_COPII_TransM_ERGL1B_sec_Sec12p_Sar1p_Sec23p_Sec24p_Bet1p_Bos1p_complex Pre budding complex forming for soluble proteins
   H2O + GTP + YGL022W_M8 -> H+ + phosphate + GDP + YGL022W_M8_COP_coated  (endoplasmic reticulum)

2154. YGL022W M9 ERAD misfold sec Kar2p complex
   18 H2O + 18 ATP + YGL022W_M9 -> 18 H+ + 18 phosphate + 18 ADP + YGL022W_M9_misf  (endoplasmic reticulum)

2155. YGL022W M9 ERAD2B
   YGL022W_M9_misf -> YGL022W_M9_misf_G1  (endoplasmic reticulum)

2156. YGL022W_M9_ER demanosylation_s_ERAD3A_sec_Mns1p_complex
   3 H2O + YGL022W_M9_misf_G1 -> 3 D-mannose + YGL022W_M9_misf_G2  (endoplasmic reticulum)

2157. YGL022W_M9_ERNG_FL_NG_Htm1p_Pdi1P complex ER demanosylation
   3 H2O + YGL022W_M9_misf_G2 -> 3 D-mannose + YGL022W_M9_misf_G3  (endoplasmic reticulum)

2158. YGL022W M9 GPImisfoldII
   YGL022W_M9_misf_G3 -> YGL022W_M9_misf_G4  (endoplasmic reticulum)